Cardiolipin Biosynthesis CL(a-13:0/i-16:0/i-15:0/a-17:0) (SMP0046709, PW047615)

Organism: Homo sapiens
Category: Disease

Description
Cardiolipin (CL) is an important component of the inner mitochondrial membrane where it constitutes about 20% of the total lipid composition. It is essential for the optimal function of numerous enzymes that are involved in mitochondrial energy metabolism. (Wikipedia) Cardiolipin biosynthesis occurs mainly in the mitochondria, but there also exists an alternative synthesis route for CDP-diacylglycerol that takes place in the endoplasmic reticulum. This second route may supplement this pathway. All membrane-localized enzymes are coloured dark green in the image. First, dihydroxyacetone phosphate (or glycerone phosphate) from glycolysis is used by the cytosolic enzyme glycerol-3-phosphate dehydrogenase [NAD(+)] to synthesize sn-glycerol 3-phosphate. Second, the mitochondrial outer membrane enzyme glycerol-3-phosphate acyltransferase esterifies an acyl-group to the sn-1 position of sn-glycerol 3-phosphate to form 1-acyl-sn-glycerol 3-phosphate (lysophosphatidic acid or LPA). Third, the enzyme 1-acyl-sn-glycerol-3-phosphate acyltransferase converts LPA into phosphatidic acid (PA or 1,2-diacyl-sn-glycerol 3-phosphate) by esterifying an acyl-group to the sn-2 position of the glycerol backbone. PA is then transferred to the inner mitochondrial membrane to continue cardiolipin synthesis. Fourth, magnesium-dependent phosphatidate cytidylyltransferase catalyzes the conversion of PA into CDP-diacylglycerol. Fifth, CDP-diacylglycerol--glycerol-3-phosphate 3-phosphatidyltransferase synthesizes phosphatidylglycerophosphate (PGP). Sixth, phosphatidylglycerophosphatase and protein-tyrosine phosphatase dephosphorylates PGP to form phosphatidylglycerol (PG). Last, cardiolipin synthase catalyzes the synthesis of cardiolipin by transferring a phosphatidyl group from a second CDP-diacylglycerol to PG. It requires a divalent metal cation cofactor. Newly synthesized cardiolipins undergo remodeling, a process carried out by the enzyme tafazzin. A mutated tafazzin gene disrupts this post-synthetic remodeling and causes Barth syndrome (BTHS), an X-linked human disease (PMID: 16973164). BTHS patients seem to lack acyl specificity and consequently, many potential cardiolipin species can exist (PMID: 16226238).

Proteins
Phosphatidate cytidylyltransferase 2 (CDS2, O95674); Cardiolipin synthase (CRLS1, Q9UJA2); CDP-diacylglycerol--glycerol-3-phosphate 3-phosphatidyltransferase, mitochondrial (PGS1, Q32NB8); Glycerol-3-phosphate acyltransferase 1, mitochondrial (GPAM, Q9HCL2); Glycerol-3-phosphate dehydrogenase [NAD(+)], cytoplasmic (GPD1, P21695); Phosphatidylglycerophosphatase and protein-tyrosine phosphatase 1 (PTPMT1, Q8WUK0); 1-acyl-sn-glycerol-3-phosphate acyltransferase epsilon (AGPAT5, Q9NUQ2)

Metabolites
Anteisotridecanoyl-CoA; CDP-DG(a-13:0/i-16:0); CDP-DG(i-15:0/a-17:0); CL(a-13:0/i-16:0/i-15:0/a-17:0); Coenzyme A; Cytidine monophosphate; Cytidine triphosphate; Dihydroxyacetone phosphate; Glycerol 3-phosphate; Hydrogen Ion; Isohexadecanoyl-CoA; LPA(a-13:0/0:0); NAD; NADH; PA(a-13:0/i-16:0); PG(a-13:0/i-16:0); PGP(a-13:0/i-16:0); Phosphate; Pyrophosphate; Water

Reactions
1. NADH + Dihydroxyacetone phosphate + Hydrogen Ion => NAD + Glycerol 3-phosphate; catalysed by Glycerol-3-phosphate dehydrogenase [NAD(+)], cytoplasmic (GPD1)
2. Anteisotridecanoyl-CoA + Glycerol 3-phosphate => Coenzyme A + LPA(a-13:0/0:0); catalysed by Glycerol-3-phosphate acyltransferase 1, mitochondrial (GPAM)
3. Isohexadecanoyl-CoA + LPA(a-13:0/0:0) => Coenzyme A + PA(a-13:0/i-16:0); catalysed by 1-acyl-sn-glycerol-3-phosphate acyltransferase epsilon (AGPAT5)
4. Cytidine triphosphate + PA(a-13:0/i-16:0) => CDP-DG(a-13:0/i-16:0) + Pyrophosphate; catalysed by Phosphatidate cytidylyltransferase 2 (CDS2); EC 2.7.7.41
5. CDP-DG(a-13:0/i-16:0) + Glycerol 3-phosphate => Cytidine monophosphate + PGP(a-13:0/i-16:0); catalysed by CDP-diacylglycerol--glycerol-3-phosphate 3-phosphatidyltransferase, mitochondrial (PGS1); EC 2.7.8.5
6. Water + PGP(a-13:0/i-16:0) => Phosphate + PG(a-13:0/i-16:0); catalysed by Phosphatidylglycerophosphatase and protein-tyrosine phosphatase 1 (PTPMT1)
7. CDP-DG(i-15:0/a-17:0) + PG(a-13:0/i-16:0) => Cytidine monophosphate + CL(a-13:0/i-16:0/i-15:0/a-17:0); catalysed by Cardiolipin synthase (CRLS1)

Linked pathways
Glycolysis via Dihydroxyacetone phosphate

References
PMID 16678169, PMID 21173190, PMID 22409430, PMID 18238778, PMID 16460752, PMID 24549054, PMID 7772607, PMID 14702039, PMID 17974005